KBase model GCF_000612485.1: Glycine, serine and threonine metabolism
Organism: Bordetella holmesii ATCC 51541
21 reactions and 30 genes.
The model file names no subsystems; reactions are grouped by the subsystem or pathway that their identifiers have in BiGG, VMH, KEGG or MetaCyc, so a group may be only a fragment of its pathway.

1. ATP:L-aspartate 4-phosphotransferase (rxn00337_c0), EC 2.7.2.4
   ATP + L-Aspartate <-> ADP + 4-Phospho-L-aspartate  (cytosol)
   Genes: D560_RS00285

2. L-Aspartate-4-semialdehyde:NADP+ oxidoreductase (phosphorylating) (rxn01643_c0), EC 1.2.1.11
   NADPH + H+ + 4-Phospho-L-aspartate -> NADP + Phosphate + L-Aspartate4-semialdehyde  (cytosol)
   Genes: D560_RS14535

3. L-Homoserine:NAD+ oxidoreductase (rxn01301_c0), EC 1.1.1.3
   NAD + L-Homoserine <-> NADH + H+ + L-Aspartate4-semialdehyde  (cytosol)
   Genes: D560_RS11745

4. L-Homoserine:NADP+ oxidoreductase (rxn01302_c0), EC 1.1.1.3
   NADP + L-Homoserine <-> NADPH + H+ + L-Aspartate4-semialdehyde  (cytosol)
   Genes: D560_RS11745

5. ATP:(R)-glycerate 3-phosphotransferase (rxn01102_c0), EC 2.7.1.31
   ATP + Glycerate <-> ADP + H+ + 3-Phosphoglycerate  (cytosol)
   Genes: D560_RS04700

6. 3-Phospho-D-glycerate:NAD+ 2-oxidoreductase (rxn01101_c0), EC 1.1.1.95
   NAD + 3-Phosphoglycerate <-> NADH + H+ + 3-Phosphonooxypyruvate  (cytosol)
   Genes: D560_RS08455 and D560_RS12110 and D560_RS07895 and D560_RS17615 and D560_RS14965 and D560_RS12115 and D560_RS00105

7. 3-Phosphoserine:2-oxoglutarate aminotransferase (rxn02914_c0), EC 2.6.1.52
   2-Oxoglutarate + phosphoserine <-> L-Glutamate + 3-Phosphonooxypyruvate  (cytosol)
   Genes: D560_RS11185

8. ATP:L-homoserine O-phosphotransferase (rxn01300_c0), EC 2.7.1.39
   ATP + L-Homoserine <-> ADP + H+ + O-Phospho-L-homoserine  (cytosol)
   Genes: D560_RS14440

9. O-phospho-L-homoserine phosphate-lyase (adding water;L-threonine-forming) (rxn01069_c0), EC 4.2.3.1, 4.2.99.2
   H2O + O-Phospho-L-homoserine -> Phosphate + L-Threonine  (cytosol)
   Genes: D560_RS11750

10. L-threonine ammonia-lyase (2-oxobutanoate-forming) (rxn00737_c0), EC 4.3.1.19
   L-Threonine -> NH3 + 2-Oxobutyrate  (cytosol)
   Genes: (D560_RS15175 and D560_RS15185) or D560_RS08410

11. L-threonine acetaldehyde-lyase (glycine-forming) (rxn00541_c0), EC 4.1.2.5
   L-Threonine <-> Glycine + Acetaldehyde  (cytosol)
   Genes: D560_RS10610

12. 5,10-Methylenetetrahydrofolate:glycine hydroxymethyltransferase (rxn00692_c0), EC 2.1.2.1
   H2O + Glycine + 5-10-Methylenetetrahydrofolate <-> L-Serine + Tetrahydrofolate  (cytosol)
   Genes: D560_RS09235

13. L-serine ammonia-lyase (rxn00165_c0), EC 4.2.1.13, 4.3.1.17, 4.3.1.19
   L-Serine -> NH3 + Pyruvate  (cytosol)
   Genes: D560_RS03335

14. L-serine hydro-lyase [adding 1-C-(indol-3-yl)glycerol 3-phosphate; L-tryptophan and glyceraldehyde-3-phosphate-forming] (rxn01964_c0), EC 4.2.1.20
   L-Serine + Indoleglycerol phosphate -> H2O + L-Tryptophan + Glyceraldehyde3-phosphate  (cytosol)
   Genes: D560_RS10340 and D560_RS10345

15. S-aminomethyldihydrolipoylprotein:(6S)-tetrahydrofolate aminomethyltransferase (ammonia-forming) (rxn06600_c0), EC 2.1.2.10
   Tetrahydrofolate + S-Aminomethyldihydrolipoylprotein -> NH3 + 5-10-Methylenetetrahydrofolate + Dihydrolipolprotein  (cytosol)
   Genes: D560_RS02290

16. dihydrolipoylprotein:NAD+ oxidoreductase (rxn06493_c0), EC 1.8.1.4
   NAD + Dihydrolipolprotein <-> NADH + H+ + Lipoylprotein  (cytosol)
   Genes: D560_RS16650 or (D560_RS02285 and D560_RS02290) or D560_RS02290

17. glycine:lipoylprotein oxidoreductase (decarboxylating and acceptor-aminomethylating) (rxn06377_c0), EC 1.4.4.2
   Glycine + H+ + Lipoylprotein -> CO2 + S-Aminomethyldihydrolipoylprotein  (cytosol)
   Genes: D560_RS02285

18. glycine:oxygen oxidoreductase (deaminating) (rxn00269_c0), EC 1.4.3.19, 1.4.3.2, 1.4.3.3
   H2O + O2 + Glycine -> NH3 + H2O2 + Glyoxalate  (cytosol)
   Genes: D560_RS12635

19. Succinyl-CoA:glycine C-succinyl-transferase(decarboxylating) (rxn00599_c0), EC 2.3.1.37
   Glycine + H+ + Succinyl-CoA -> CoA + CO2 + 5-Aminolevulinate  (cytosol)

20. O-phospho-L-serine phosphohydrolase (rxn00420_c0), EC 3.1.3.3
   H2O + phosphoserine -> Phosphate + L-Serine  (cytosol)
   Genes: D560_RS02705 and D560_RS04550 and D560_RS10080

21. choline dehydrogenase (rxn10770_c0), EC 1.1.1.1
   NAD + Choline <-> NADH + H+ + Betaine aldehyde  (cytosol)
   Genes: D560_RS05920